1095769.4 (emmamglass/ProbioticsAndWomensHealth): Limonene and pinene degradation
Organism: Noviherbaspirillum massiliense JC206
9 reactions and 19 genes.
The model file names no subsystems; reactions are grouped by the subsystem or pathway that their identifiers have in BiGG, VMH, KEGG or MetaCyc, so a group may be only a fragment of its pathway.
The model names genes by KEGG entries, such as nok:FAY22_19825. These are probably homologs, not this organism's own genes.

reaction | equation | compartment | EC | gene rule | PMID
cis-2-Methyl-5-isopropylhexa-2,5-dienoyl-CoA hydro-lyase | cis-2-Methyl-5-isopropylhexa-2,5-dienoyl-CoA + H2O ⇌ 3-Hydroxy-2,6-dimethyl-5-methylene-heptanoyl-CoA | cytosol | 4.2.1.17 | nok:FAY22_19825 or nok:FAY22_21280 or masw:AM586_13350 or rhf:EUB48_11275 or magx:XM1_1692 or sthr:BXT84_12400 | -
trans-2-Methyl-5-isopropylhexa-2,5-dienoyl-CoA hydro-lyase | trans-2-Methyl-5-isopropylhexa-2,5-dienoyl-CoA + H2O ⇌ 3-Hydroxy-2,6-dimethyl-5-methylene-heptanoyl-CoA | cytosol | 4.2.1.17 | nok:FAY22_19825 or nok:FAY22_21280 or masw:AM586_13350 or rhf:EUB48_11275 or magx:XM1_1692 or sthr:BXT84_12400 | -
4-isopropenyl-7-methyloxepan-2-one lactonohydrolase | (4S,7R)-4-Isopropenyl-7-methyl-2-oxo-oxepanone + H2O → (3S)-6-Hydroxy-3-isopropenyl-heptanoate + H+ | cytosol | 3.1.1.83 | apac:S7S_15285 or metm:MSMTP_1327 or mgk:FSB76_22210 or lmoi:VV02_08280 or pset:THL1_2258 or kphy:AOZ06_24390 or lmoi:VV02_16325 | -
limonene,NADPH:oxygen oxidoreductase | (+)-Limonene + NADPH + O2 + H+ → Limonene oxide + H2O + NADP | cytosol | 1.14.13.107 | ssyi:EKG83_15850 | -
(S)-limonene,NADH:oxygen oxidoreductase | Limonene + NADH + O2 + H+ → (4S)-Limonene-1,2-epoxide + H2O + NAD | cytosol | 1.14.13.107 | ssyi:EKG83_15850 | -
Limonene 1,2-Monooxygenase | NADH + O2 + H+ + (+)-Limonene → H2O + NAD + Limonene oxide | cytosol | 1.14.13.107 | ssyi:EKG83_15850 | -
(S)-limonene,NADPH:oxygen oxidoreductase | NADPH + O2 + H+ + Limonene → H2O + NADP + (4S)-Limonene-1,2-epoxide | cytosol | 1.14.13.107 | ssyi:EKG83_15850 | -
Perillyl-alcohol:NAD+ oxidoreductase | Perillyl alcohol + NAD ⇌ Perillaldehyde + NADH + H+ | cytosol | 1.1.1.144 | ag:AAC25032 | -
Aldehyde:NAD+ oxidoreductase | Perillaldehyde + H2O + NAD ⇌ Perillic acid + NADH + 2 H+ | cytosol | 1.2.1.3 | bxe:Bxe_A0172 or masy:DPH57_24730 or ctt:CtCNB1_3907 or sld:T261_0279 | -